502393.12 (emmamglass/ProbioticsAndWomensHealth): Drug metabolism - other enzymes
Organism: Gemelliphila asaccharolytica
8 reactions and 7 genes.
The model file names no subsystems; reactions are grouped by the subsystem or pathway that their identifiers have in BiGG, VMH, KEGG or MetaCyc, so a group may be only a fragment of its pathway.
The model names genes by KEGG entries, such as gsa:FOC50_05770. These are probably homologs, not this organism's own genes.

reaction | equation | compartment | EC | gene rule | PMID
ATP:5-fluorouridine 5'-phosphotransferase | 5-Fluorouridine + ATP <-> 5-Fluorouridine monophosphate + ADP + H+ | cytosol | 2.7.1.48 | gsa:FOC50_05770 | -
ATP:5-fluorodeoxyuridine 5'-phosphotransferase | Floxuridine + ATP <-> 5-Fluorodeoxyuridine monophosphate + ADP + H+ | cytosol | 2.7.1.21 | gha:NCTC10459_00844 | -
6-Methylthiopurine 5'-Monophosphate Ribonucleotide:Diphosphate Phospho-D-Ribosyltransferase | 6-Methylmercaptopurine + PRPP <-> 6-Methylthioinosine-5'-monophosphate + PPi + H+ | cytosol | 2.4.2.8 | gmo:NCTC11323_01640 | -
6-Thioinosine 5'-Monophosphate:Diphosphate Phospho-D-Ribosyltransferase | Mercaptopurine + PRPP <-> 6-Thioinosine 5'-monophosphate + PPi + H+ | cytosol | 2.4.2.8 | gmo:NCTC11323_01640 | -
6-thioinosine 5'-monophosphate:NAD+ oxidoreductase | 6-Thioinosine 5'-monophosphate + H2O + NAD <-> 6-Thioxanthine 5'-monophosphate + NADH + H+ | cytosol | 1.1.1.205 | adp:NCTC12871_00118 or gha:NCTC10459_01517 | -
6-Thioxanthine 5'-Monophosphate:L-Glutamine Amido-Ligase (Amp-Forming) | H2O + ATP + L-Glutamine + 6-Thioxanthine 5'-monophosphate <-> 6-Thioguanosine monophosphate + PPi + AMP + L-Glutamate + 3 H+ | cytosol | 6.3.5.2 | gmo:NCTC11323_00158 | -
6-Thioguanosine Monophosphate:Diphosphate Phospho-D-Ribosyltransferase | Thioguanine + PRPP <-> PPi + H+ + 6-Thioguanosine monophosphate | cytosol | 2.4.2.8 | gmo:NCTC11323_01640 | -
5'-deoxy-5-fluorocytidine aminohydrolase | 5'-Deoxy-5-fluorocytidine + H2O + H+ <-> Doxifluridine + NH3 | cytosol | 3.5.4.5 | bhu:bhn_I1267 | -

Genes: gsa:FOC50_05770, adp:NCTC12871_00118, gha:NCTC10459_01517, gmo:NCTC11323_00158, gha:NCTC10459_00844, gmo:NCTC11323_01640, bhu:bhn_I1267